Fatty acid oxidation in Escherichia coli KTE198
Subsystem of AGORA2 Escherichia coli KTE198, a genome-scale metabolic model of Escherichia coli KTE198, version 2.01. It holds 21 reactions and 21 genes.

1. acetyl-CoA C-acyltransferase (butanoyl-CoA) (r) (ACACT2r), EC 2.3.1.16
   Acetyl-CoA + Butanoyl-CoA <=> 3-Oxohexanoyl-CoA + CoA  (cytosol)
   Genes: (WP_000531952.1 or A157_RS22945 or A157_RS14510 or A157_RS22360 or WP_000438725.1) or (A157_RS22945 or A157_RS22360 or A157_RS14510 or A157_RS19905 or WP_000656030.1 or WP_000786547.1)

2. acetyl-CoA C-acyltransferase (hexanoyl-CoA) (r) (ACACT3r), EC 2.3.1.16
   Acetyl-CoA + Hexanoyl-CoA (n-C6:0CoA) <=> 3-Oxooctanoyl-CoA + CoA  (cytosol)
   Genes: A157_RS14510 or A157_RS22360 or A157_RS22945 or WP_000531952.1 or WP_000438725.1

3. acetyl-CoA C-acyltransferase (octanoyl-CoA) (r) (ACACT4r), EC 2.3.1.16
   Acetyl-CoA + Octanoyl-CoA (n-C8:0CoA) <=> 3-Oxodecanoyl-CoA + CoA  (cytosol)
   Genes: A157_RS14510 or A157_RS22360 or A157_RS22945 or WP_000531952.1 or WP_000438725.1

4. acetyl-CoA C-acyltransferase (decanoyl-CoA) (r) (ACACT5r), EC 2.3.1.16
   Acetyl-CoA + Decanoyl-CoA (n-C10:0CoA) <=> 3-Oxododecanoyl-CoA + CoA  (cytosol)
   Genes: A157_RS22945 or WP_000531952.1 or A157_RS14510 or A157_RS22360 or WP_000438725.1

5. acetyl-CoA C-acyltransferase (dodecanoyl-CoA) (r) (ACACT6r), EC 2.3.1.16
   Acetyl-CoA + Dodecanoyl-CoA (n-C12:0CoA) <=> 3-Oxotetradecanoyl-CoA + CoA  (cytosol)
   Genes: WP_000531952.1 or A157_RS22945 or A157_RS22360 or A157_RS14510 or WP_000438725.1

6. acetyl-CoA C-acyltransferase (tetradecanoyl-CoA) (r) (ACACT7r), EC 2.3.1.16
   Acetyl-CoA + Tetradecanoyl-CoA (n-C14:0CoA) <=> 3-oxopalmitoyl-CoA(4-) + CoA  (cytosol)
   Genes: WP_000438725.1 or A157_RS22360 or A157_RS14510 or A157_RS22945 or WP_000531952.1

7. O-Acylcarnitine acylhydrolase (ACAH)
   H2O + O-Acylcarnitine <=> R total + L-Carnitine + H+  (cytosol)
   Genes: A157_RS07565 or WP_000815435.1

8. crotonobetainyl-CoA: carnitine CoA transferase (CRNCBCT), EC 2.8.3.21
   L-Carnitine + crotonobetainyl-CoA <=> L-Carnitinyl-CoA + crotonobetaine  (cytosol)
   Genes: A157_RS11020

9. Butyrobetainyl-CoA conversion to crotonobetainyl-CoA (BBTCOAOX)
   gamma-butyrobetainyl-CoA + NAD+ <=> crotonobetainyl-CoA + H+ + NADH  (cytosol)

10. Acylcoa Hydrolase, Cis, Cis-11, 14-Eicosadienoyl Coenzyme A (CE4843HYDc)
   cis,cis-11,14-eicosadienoyl-CoA + H2O => CoA + Cis,Cis-11,14-Eicosadienoic Acid + H+  (cytosol)
   Genes: A157_RS09350 or A157_RS23295

11. (13Z,16Z)-Docosadi-13,16-enoyl-CoA hydrolase (DCOAH)
   (13Z,16Z)-Docosadi-13,16-enoyl-CoA + H2O <=> CoA + 13,16-Docosadienoic acid + 2 H+  (cytosol)
   Genes: A157_RS09350 or A157_RS23295

12. fatty-acyl-ACP hydrolase (FA80ACPHi), EC 3.1.2.21
   H2O + Octanoyl-ACP (n-C8:0ACP) => acyl carrier protein + H+ + octanoate (n-C8:0)  (cytosol)
   Genes: A157_RS23295 or A157_RS09350

13. Acetyl Coenzyme A Acp Transacylase (ACOATA), EC 2.3.1.38
   acyl carrier protein + Acetyl-CoA <=> Acetyl-ACP + CoA  (cytosol)
   Genes: A157_RS05685 and A157_RS05665

14. fatty-acyl-ACP hydrolase (FAACPH)
   Decanoyl-ACP (n-C10:0ACP) + H2O <=> acyl carrier protein + caprate + H+  (cytosol)
   Genes: A157_RS09350 or A157_RS23295

15. Malonyl Coenzyme A-Acp Transacylase (MCOATA), EC 2.3.1.85
   acyl carrier protein + Malonyl-CoA <=> CoA + Malonyl-[acyl-carrier protein]  (cytosol)
   Genes: A157_RS05680

16. (3S)-3-Hydroxyacyl-CoA:NAD+ oxidoreductase (HACLCOAOR)
   (S)-3-Hydroxyacyl-CoA + NAD+ <=> 3-Oxoacyl-CoA + H+ + NADH  (cytosol)
   Genes: A157_RS14505 or A157_RS22365

17. Palmitoyl Coenzyme A Hydrolase (HMR_0366), EC 3.1.2.2
   clupanodonyl CoA + H2O => clupanodonic acid + CoA + H+  (cytosol)
   Genes: A157_RS09350 or A157_RS23295

18. Palmitoyl Coenzyme A Hydrolase (HMR_0382), EC 3.1.2.2
   11Z,14Z,17Z-Eicosatrienoyl Coenzyme A + H2O => 11,14,17-Eicosatrienoic acid + CoA + H+  (cytosol)
   Genes: A157_RS23295 or A157_RS09350

19. Palmitoyl Coenzyme A Hydrolase (HMR_0414), EC 3.1.2.2
   adrenyl coenzyme A + H2O => adrenic acid + CoA + H+  (cytosol)
   Genes: A157_RS09350 or A157_RS23295

20. Palmitoyl-CoA:retinol O-acyltransferase (PCOAAT)
   O2 + Palmitoyl-CoA (n-C16:0CoA) + All-trans-Retinol => Retinyl Palmitate + CoA + H2O  (cytosol)
   Genes: WP_000086722.1 or A157_RS22580

21. (5-Glutamyl)-Peptide:Amino-Acid 5-Glutamyltransferase Arachidonic Acid Metabolism (r0641), EC 3.4.19.14
   H2O + leukotriene C4(2-) <=> L-glutamate + Leukotriene D4  (cytosol)
   Genes: WP_000513775.1